adenosylcobalamin biosynthesis from adenosylcobinamide-GDP II in an organism or community that the file does not name
Subsystem of C_beijerinckii_791 (DriesClose/Validation-PaRMMoSaHN), a genome-scale metabolic model of an organism or community that the file does not name. It holds 4 reactions and 1 gene.

1. alpha-ribazole 5-phosphate phosphatase (rxn03150_c0), EC 3.1.3.73
   H2O + alpha-Ribazole 5'-phosphate → Phosphate + alpha-Ribazole  (cytosol)

2. Adenosylcobalamin 5'-phosphate synthase (rxn03538_c0), EC 2.7.8.26
   alpha-Ribazole + Adenosylcobinamide-GDP ⇌ H+ + GMP + Calomide  (cytosol)
   Genes: HFBJIN_07080

3. adenosylcobinamide-GDP ribazoletransferase (rxn46006_c0), EC 2.7.8.26
   Adenosylcobinamide-GDP + N1-(5-Phospho-alpha-D-ribosyl)-5-hydroxybenzimidazole → H+ + GMP + Coalpha-[alpha-(5-hydroxybenzimidazolyl)]-Cobeta-adenosylcobamide 5'-phosphate  (cytosol)
   Genes: HFBJIN_07080

4. adenosylcobalamin/?-ribazole phosphatase (rxn48494_c0), EC 3.1.3.73
   H2O + Coalpha-[alpha-(5-hydroxybenzimidazolyl)]-Cobeta-adenosylcobamide 5'-phosphate → Phosphate + Coalpha-[alpha-(5-hydroxybenzimidazolyl)]-Cobeta-adenosylcobamide  (cytosol)